One subsystem of AGORA2 Streptococcus dysgalactiae subsp equisimilis RE378, a genome-scale metabolic model of Streptococcus dysgalactiae subsp equisimilis RE378, version 2.01: 27 reactions and 20 genes.

- Aldophosphamide + H+ + NADH <-> Alcophosphamide + NAD+ in the cytosol. alcophosphamide:NAD+ oxidoreductase, encoded by GGS_RS00315 or WP_003055460.1 or GGS_RS00310.
- H2O + NAD+ + o-Formylbenzoic acid <-> 2 H+ + NADH + Phthalate in the cytosol. 2-carboxybenzaldehyde dehydrogenase, encoded by GGS_RS05180 or WP_042357917.1.
- Cyanohydrin <-> hydrogen cyanide + Ketone in the cytosol. Cyanohydrin benzaldehyde-lyase, encoded by WP_015017171.1.
- cis-3-Chloro-2-propene-1-ol + NAD+ <-> cis-3-Chloroallyl aldehyde + H+ + NADH in the cytosol. cis-3-Chloro-2-propene-1-ol:NAD+ oxidoreductase, encoded by GGS_RS00315 or GGS_RS00310 or WP_003055460.1.
- Cyclopropylmelamine + H2O + H+ <-> N-Cyclopropylammeline + Ammonium in the cytosol. Cyromazine hydrolase, encoded by GGS_RS08905.
- N-Cyclopropylammeline + H2O + H+ <-> N-Cyclopropylammelide + Ammonium in the cytosol. N-Cyclopropylammeline Hydrolase, encoded by GGS_RS08905.
- N-Cyclopropylammelide + H2O + H+ <-> Cyanuric acid + Cyclopropylamine in the cytosol. N-Cyclopropylammelide Hydrolase, encoded by GGS_RS08905.
- Dichloromethane + H2O <-> 2 Hydrochloric Acid + formaldehyde in the cytosol. Dichloromethane chloride-lyase (chloride-hydrolysing), encoded by WP_012766876.1 or GGS_RS04505.
- formaldehyde + Mycothiol + NAD+ <-> H+ + NADH + S-Formylmycothiol in the cytosol. formaldehyde:NAD+ oxidoreductase (mycothiol-formylating), encoded by WP_042357917.1 or GGS_RS05180.
- 5-Deoxy-5-fluorocytidine + H2O + H+ <-> 5-Deoxy-5-fluorouridine + Ammonium in the cytosol. 5-deoxy-5-fluorocytidine aminohydrolase, encoded by GGS_RS07160.
- N-Formimino-L-aspartate <-> H2O + Imidazolone acetate in the cytosol. N-Formimino-L-aspartate hydroxylase, encoded by GGS_RS05630.
- 5-Fluorouracil + H+ + 5-Phospho-alpha-D-ribose 1-diphosphate <-> 5-Fluorouridine monophosphate + Diphosphate in the cytosol. 5-fluorouridine monophosphate:diphosphate phospho-alpha-D-ribosyl-transferase, encoded by WP_003056405.1 or GGS_RS00225.
- H2O + SN38 glucuronide <-> D-glucuronate + SN-38 in the cytosol. SN38 glucuronide glucuronosohydrolase, encoded by GGS_RS07675.
- epsilon-Caprolactam + H2O <-> 6-Aminohexanoate in the cytosol. 2-Hydroxy-cyclohexan-1-one amidohydrolase, encoded by GGS_RS05630.
- Chloral Hydrate + H+ + NADH -> Trichloroethanol + H2O + NAD+ in the cytosol. Trichloroethanol:NAD+ Oxidoreductase (EC 1.1.1.1), encoded by GGS_RS00315 or GGS_RS00310 or WP_003055460.1.
- 2-Hydroxy-4-hydroxymethyl-benzaldehyde + H2O + NAD+ <-> 4-Hydroxymethylsalicylate + 2 H+ + NADH in the cytosol. 4-Hydroxymethylsalicylaldehyde: NAD+ Oxidoreductase, encoded by GGS_RS05180 or WP_042357917.1.
- 1-Hydroxy-2-naphthaldehyde + H2O + NAD+ <-> 1-Hydroxy-2-naphthoate + 2 H+ + NADH in the cytosol. 1-Hydroxy-2-naphthaldehyde: NAD+ Oxidoreductase, encoded by GGS_RS05180 or WP_042357917.1.
- 4-Hydroxy-5-phenyltetrahydro-1,3-oxazin-2-one + NAD+ <-> 5-Phenyl-1,3-oxazinane-2,4-dione + H+ + NADH in the cytosol. 4-hydroxy-5-phenyltetrahydro-1,3-oxazin-2-one:NAD+ oxidoreductase, encoded by WP_003055460.1 or GGS_RS00310 or GGS_RS00315.
- ATP + Deoxy-5-methylcytidylate <-> 5-Methyldeoxycytidine diphosphate + ADP in the cytosol. ATP:5-methyldeoxycytidine-5-phosphate phosphotransferase, encoded by pyrH.
- H2O + 2-Hydroxy-3-methylbenzaldehyde + NAD+ <-> 3-Methylsalicylate + 2 H+ + NADH in the cytosol. 3-Methylsalicylaldehyde: NAD+ Oxidoreductase, encoded by GGS_RS05180 or WP_042357917.1.
- 1-Naphthaldehyde + H2O + NAD+ <-> alpha-Naphthoic acid + 2 H+ + NADH in the cytosol. 1-Naphthaldehyde: NAD+ Oxidoreductase, encoded by GGS_RS05180 or WP_042357917.1.
- 2-Naphthaldehyde + H2O + NAD+ <-> beta-Naphthoic acid + 2 H+ + NADH in the cytosol. 2-Naphthaldehyde: NAD+ Oxidoreductase, encoded by WP_042357917.1 or GGS_RS05180.
- 2-Phenyl-1,3-propanediol monocarbamate + NAD+ <-> 3-Carbamoyl-2-phenylpropionaldehyde + H+ + NADH in the cytosol. 2-phenyl-1,3-propanediol monocarbamate:NAD+ oxidoreductase, encoded by GGS_RS00310 or WP_003055460.1 or GGS_RS00315.
- ATP + Streptomycin <-> ADP + Streptomycin 6-phosphate in the cytosol. ATP:streptomycin 6-phosphotransferase, encoded by GGS_RS00770.
- NAD+ + trans-3-Chloro-2-propene-1-ol <-> H+ + NADH + trans-3-Chloroallyl aldehyde in the cytosol. trans-3-Chloro-2-propene-1-ol:NAD+ oxidoreductase, encoded by WP_003055460.1 or GGS_RS00310 or GGS_RS00315.
- 6-Thioinosine 5-monophosphate + H2O + NAD+ <-> 6-Thioxanthine 5-monophosphate + H+ + NADH in the cytosol. 6-thioinosine 5-monophosphate:NAD+ oxidoreductase, encoded by WP_003060436.1.
- ATP + Viomycin <-> ADP + H+ + O-Phosphoviomycin in the cytosol. ATP:viomycin O-phosphotransferase, encoded by WP_003060188.1 or WP_015017022.1 or I6H74_RS02475.

Subsystem: Xenobiotics metabolism